A KEGG organism pathway
Organism: Bacillus sp. SDLI1 (Prokaryotes > Bacteria > Bacilli > Bacillus)
Derived from the reference map by orthology, which does not show that the pathway is active here.

Reactions
  4-Methylcatechol => 2-Hydroxy-5-methyl-cis,cis-muconic semialdehyde. 4-Methylcatechol + Oxygen <=> 2-Hydroxy-5-methyl-cis,cis-muconic semialdehyde (R05295, EC 1.13.11.2). Catalysed by catechol 2,3-dioxygenase: AUL54_06670.
  2-Hydroxy-5-methyl-cis,cis-muconate <=> 2-Oxo-5-methyl-cis-muconate (R05389, EC 5.3.2.6). Catalysed by 4-oxalocrotonate tautomerase: AUL54_12360.
  2,3-Dihydroxytoluene => 2-Hydroxy-6-keto-2,4-heptadienoate. 2,3-Dihydroxytoluene + Oxygen <=> 2-Hydroxy-6-keto-2,4-heptadienoate (R04089, EC 1.13.11.2). Catalysed by catechol 2,3-dioxygenase: AUL54_06670.

Name of this pathway: Xylene degradation - Bacillus sp. SDLI1
KEGG pathway bacs00622
Class: Metabolism > Xenobiotics biodegradation and metabolism
